ALA transport in Acinetobacter baumannii strain 509170.6
Subsystem of iCN718 strain model 509170.6, a genome-scale metabolic model of Acinetobacter baumannii strain 509170.6. It holds 3 reactions and 1 gene.

reaction | equation | compartment | EC | gene rule | PMID
ALAabc: L-alanine transport via ABC system | L-Alanine [extracellular space] + ATP C10H12N5O13P3 [cytosol] + H2O [cytosol] => ADP C10H12N5O10P2 [cytosol] + L-Alanine [cytosol] + H+ [cytosol] + Phosphate [cytosol] | several | - | - | -
ALAt2r: L alanine reversible transport via proton symport | L-Alanine [extracellular space] + H+ [extracellular space] => L-Alanine [cytosol] + H+ [cytosol] | several | - | - | -
ALAt4: Alanine-Sodium symporter | L-Alanine [extracellular space] + Sodium [extracellular space] => L-Alanine [cytosol] + Sodium [cytosol] | several | - | ABAYE0689 | -